Metabolic pathways - Mycobacteroides abscessus subsp. massiliense GO 06 (part 2 of 8)
KEGG pathway mmv01100
Organism: Mycobacteroides abscessus subsp. massiliense GO 06 (Prokaryotes > Bacteria > Actinomycetota > Mycobacteroides)
Projected from a reference pathway through KEGG orthologs, so not all of it need apply to this organism.

Tetrahydrofolate biosynthesis, GTP => THF (module M00126, complete in this genome)
10) From the product of step 8: 6-Hydroxymethyl-7,8-dihydropterin diphosphate <=> Dihydropteroate. 6-Hydroxymethyl-7,8-dihydropterin diphosphate + 4-Aminobenzoate <=> Diphosphate + Dihydropteroate (R03067, EC 2.5.1.15). Catalysed by dihydropteroate synthase: MYCMA_0267, MYCMA_0712.
11) Dihydropteroate <=> Dihydrofolate. ATP + Dihydropteroate + L-Glutamate <=> ADP + Orthophosphate + Dihydrofolate (R02237, EC 6.3.2.12, 6.3.2.17). Catalysed by dihydrofolate synthase / folylpolyglutamate synthase: MYCMA_0880.
12) Dihydrofolate <=> Tetrahydrofolate. Tetrahydrofolate + NAD+ <=> Dihydrofolate + NADH + H+ (R00936, EC 1.5.1.3). Catalysed by dihydrofolate reductase: MYCMA_1695. Alternatively: Tetrahydrofolate + NADP+ <=> Dihydrofolate + NADPH + H+ (R00939, EC 1.5.1.3). Catalysed by dihydrofolate reductase: MYCMA_1695.

De novo purine biosynthesis, PRPP + glutamine => IMP (module M00048, complete in this genome)
1) 5-Phospho-alpha-D-ribose 1-diphosphate + L-Glutamine <=> 5-Phosphoribosylamine. 5-Phosphoribosylamine + Diphosphate + L-Glutamate <=> L-Glutamine + 5-Phospho-alpha-D-ribose 1-diphosphate + H2O (R01072, EC 2.4.2.14). Catalysed by amidophosphoribosyltransferase: MYCMA_0377.
2) 5-Phosphoribosylamine <=> 5'-Phosphoribosylglycinamide. ATP + 5-Phosphoribosylamine + Glycine <=> ADP + Orthophosphate + 5'-Phosphoribosylglycinamide (R04144, EC 6.3.4.13). Catalysed by phosphoribosylamine---glycine ligase: MYCMA_0363.
3) 5'-Phosphoribosylglycinamide <=> 5'-Phosphoribosyl-N-formylglycinamide. 10-Formyltetrahydrofolate + 5'-Phosphoribosylglycinamide <=> Tetrahydrofolate + 5'-Phosphoribosyl-N-formylglycinamide (R04325, EC 2.1.2.2). Catalysed by phosphoribosylglycinamide formyltransferase 1: MYCMA_0565. Alternatively: Formate + ATP + 5'-Phosphoribosylglycinamide <=> ADP + Orthophosphate + 5'-Phosphoribosyl-N-formylglycinamide (R06974, EC 6.3.1.21). Catalysed by phosphoribosylglycinamide formyltransferase 2: MYCMA_0633, MYCMA_2364.
4) 5'-Phosphoribosyl-N-formylglycinamide <=> 2-(Formamido)-N1-(5'-phosphoribosyl)acetamidine. ATP + 5'-Phosphoribosyl-N-formylglycinamide + L-Glutamine + H2O <=> ADP + Orthophosphate + 2-(Formamido)-N1-(5'-phosphoribosyl)acetamidine + L-Glutamate (R04463, EC 6.3.5.3). Catalysed by phosphoribosylformylglycinamidine synthase subunit PurS: MYCMA_12425; phosphoribosylformylglycinamidine synthase subunit PurQ / glutaminase: MYCMA_0372; phosphoribosylformylglycinamidine synthase subunit PurL: MYCMA_0376.
5) 2-(Formamido)-N1-(5'-phosphoribosyl)acetamidine <=> Aminoimidazole ribotide. ATP + 2-(Formamido)-N1-(5'-phosphoribosyl)acetamidine <=> ADP + Orthophosphate + Aminoimidazole ribotide (R04208, EC 6.3.3.1). Catalysed by phosphoribosylformylglycinamidine cyclo-ligase: MYCMA_0386.
6) Aminoimidazole ribotide <=> 5-Carboxyamino-1-(5-phospho-D-ribosyl)imidazole. ATP + Aminoimidazole ribotide + HCO3- <=> ADP + Orthophosphate + 5-Carboxyamino-1-(5-phospho-D-ribosyl)imidazole (R07404, EC 6.3.4.18). Catalysed by 5-(carboxyamino)imidazole ribonucleotide synthase: MYCMA_1987.
7) 5-Carboxyamino-1-(5-phospho-D-ribosyl)imidazole <=> 1-(5-Phospho-D-ribosyl)-5-amino-4-imidazolecarboxylate (R07405, EC 5.4.99.18). Catalysed by 5-(carboxyamino)imidazole ribonucleotide mutase: MYCMA_1986.
8) 1-(5-Phospho-D-ribosyl)-5-amino-4-imidazolecarboxylate <=> 1-(5'-Phosphoribosyl)-5-amino-4-(N-succinocarboxamide)-imidazole. ATP + 1-(5-Phospho-D-ribosyl)-5-amino-4-imidazolecarboxylate + L-Aspartate <=> ADP + Orthophosphate + 1-(5'-Phosphoribosyl)-5-amino-4-(N-succinocarboxamide)-imidazole (R04591, EC 6.3.2.6). Catalysed by phosphoribosylaminoimidazole-succinocarboxamide synthase: MYCMA_0366.
9) 1-(5'-Phosphoribosyl)-5-amino-4-(N-succinocarboxamide)-imidazole <=> 1-(5'-Phosphoribosyl)-5-amino-4-imidazolecarboxamide. 1-(5'-Phosphoribosyl)-5-amino-4-(N-succinocarboxamide)-imidazole <=> Fumarate + 1-(5'-Phosphoribosyl)-5-amino-4-imidazolecarboxamide (R04559, EC 4.3.2.2). Catalysed by adenylosuccinate lyase: MYCMA_0365.
10) 1-(5'-Phosphoribosyl)-5-amino-4-imidazolecarboxamide <=> 1-(5'-Phosphoribosyl)-5-formamido-4-imidazolecarboxamide. 10-Formyltetrahydrofolate + 1-(5'-Phosphoribosyl)-5-amino-4-imidazolecarboxamide <=> Tetrahydrofolate + 1-(5'-Phosphoribosyl)-5-formamido-4-imidazolecarboxamide (R04560, EC 2.1.2.3). Catalysed by phosphoribosylaminoimidazolecarboxamide formyltransferase / IMP cyclohydrolase: purH (MYCMA_0566).
11) 1-(5'-Phosphoribosyl)-5-formamido-4-imidazolecarboxamide <=> IMP. IMP + H2O <=> 1-(5'-Phosphoribosyl)-5-formamido-4-imidazolecarboxamide (R01127, EC 3.5.4.10). Catalysed by phosphoribosylaminoimidazolecarboxamide formyltransferase / IMP cyclohydrolase: purH.

Pentose phosphate pathway (Pentose phosphate cycle) (module M00004, complete in this genome)
1) beta-D-Glucose 6-phosphate <=> D-Glucono-1,5-lactone 6-phosphate. beta-D-Glucose 6-phosphate + NADP+ <=> D-Glucono-1,5-lactone 6-phosphate + NADPH + H+ (R02736, EC 1.1.1.363, 1.1.1.49). Catalysed by glucose-6-phosphate 1-dehydrogenase: MYCMA_1512. Alternatively: beta-D-Glucose 6-phosphate + NAD+ <=> D-Glucono-1,5-lactone 6-phosphate + NADH + H+ (R10907, EC 1.1.1.363). Catalysed by glucose-6-phosphate 1-dehydrogenase: MYCMA_1512.
2) D-Glucono-1,5-lactone 6-phosphate <=> 6-Phospho-D-gluconate. D-Glucono-1,5-lactone 6-phosphate + H2O <=> 6-Phospho-D-gluconate (R02035, EC 3.1.1.31). Catalysed by 6-phosphogluconolactonase: MYCMA_1513.
3) 6-Phospho-D-gluconate <=> D-Ribulose 5-phosphate. 6-Phospho-D-gluconate + NADP+ <=> D-Ribulose 5-phosphate + CO2 + NADPH + H+ (R01528, EC 1.1.1.44). Catalysed by 6-phosphogluconate dehydrogenase: MYCMA_0003, MYCMA_1312. Alternatively: 6-Phospho-D-gluconate + NAD+ <=> D-Ribulose 5-phosphate + CO2 + NADH + H+ (R10221, EC 1.1.1.343). Catalysed by 6-phosphogluconate dehydrogenase: MYCMA_0003, MYCMA_1312.
4) D-Ribulose 5-phosphate <=> D-Xylulose 5-phosphate (R01529, EC 5.1.3.1). Catalysed by ribulose-phosphate 3-epimerase: MYCMA_1543.
5) From the product of step 3: D-Ribulose 5-phosphate <=> D-Ribose 5-phosphate. D-Ribose 5-phosphate <=> D-Ribulose 5-phosphate (R01056, EC 5.3.1.6). Catalysed by ribose 5-phosphate isomerase B: MYCMA_0863.
6) D-Ribose 5-phosphate + D-Xylulose 5-phosphate <=> Sedoheptulose 7-phosphate + D-Glyceraldehyde 3-phosphate. Sedoheptulose 7-phosphate + D-Glyceraldehyde 3-phosphate <=> D-Ribose 5-phosphate + D-Xylulose 5-phosphate (R01641, EC 2.2.1.1). Catalysed by transketolase: MYCMA_1510.
7) Sedoheptulose 7-phosphate + D-Glyceraldehyde 3-phosphate <=> D-Erythrose 4-phosphate + D-Fructose 6-phosphate (R08575, EC 2.2.1.2). Catalysed by transaldolase: MYCMA_1511.
8) D-Erythrose 4-phosphate + D-Xylulose 5-phosphate <=> D-Fructose 6-phosphate + D-Glyceraldehyde 3-phosphate. D-Fructose 6-phosphate + D-Glyceraldehyde 3-phosphate <=> D-Erythrose 4-phosphate + D-Xylulose 5-phosphate (R01067, EC 2.2.1.1). Catalysed by transketolase: MYCMA_1510.
9) D-Fructose 6-phosphate <=> alpha-D-Glucose 6-phosphate. alpha-D-Glucose 6-phosphate <=> D-Fructose 6-phosphate (R13199, EC 5.3.1.9). Catalysed by glucose-6-phosphate isomerase: pgi (MYCMA_0557).
10) alpha-D-Glucose 6-phosphate <=> beta-D-Glucose 6-phosphate (R02739, EC 5.3.1.9). Catalysed by glucose-6-phosphate isomerase: pgi.

Valine/isoleucine biosynthesis, pyruvate => valine / 2-oxobutanoate => isoleucine (module M00019, complete in this genome)
1) Pyruvate <=> (S)-2-Acetolactate. (S)-2-Acetolactate + CO2 <=> 2 Pyruvate (R00226, EC 2.2.1.6). Catalysed by acetolactate synthase I/II/III large subunit: MYCMA_1144, MYCMA_1830, MYCMA_1910; acetolactate synthase I/III small subunit: MYCMA_1829.
2) (S)-2-Acetolactate <=> 3-Hydroxy-3-methyl-2-oxobutanoic acid (R05071, EC 1.1.1.86). Catalysed by ketol-acid reductoisomerase: MYCMA_1828.
3) 3-Hydroxy-3-methyl-2-oxobutanoic acid => (R)-2,3-Dihydroxy-3-methylbutanoate. (R)-2,3-Dihydroxy-3-methylbutanoate + NADP+ <=> 3-Hydroxy-3-methyl-2-oxobutanoic acid + NADPH + H+ (R04440, EC 1.1.1.86). Catalysed by ketol-acid reductoisomerase: MYCMA_1828.
Alternative to steps 2-3: (S)-2-Acetolactate => (R)-2,3-Dihydroxy-3-methylbutanoate. (R)-2,3-Dihydroxy-3-methylbutanoate + NADP+ <=> (S)-2-Acetolactate + NADPH + H+ (R04439, EC 1.1.1.86). Catalysed by ketol-acid reductoisomerase: MYCMA_1828.
4) (R)-2,3-Dihydroxy-3-methylbutanoate <=> 3-Methyl-2-oxobutanoic acid. (R)-2,3-Dihydroxy-3-methylbutanoate <=> 3-Methyl-2-oxobutanoic acid + H2O (R04441, EC 4.2.1.9). Catalysed by dihydroxy-acid dehydratase: MYCMA_2514, MYCMA_2562.
5) 3-Methyl-2-oxobutanoic acid <=> L-Valine. L-Valine + 2-Oxoglutarate <=> 3-Methyl-2-oxobutanoic acid + L-Glutamate (R01214, EC 2.6.1.42). Catalysed by branched-chain amino acid aminotransferase: MYCMA_1015.
6) New starting compound: 2-Oxobutanoate <=> (S)-2-Aceto-2-hydroxybutanoate. Pyruvate + 2-Oxobutanoate <=> (S)-2-Aceto-2-hydroxybutanoate + CO2 (R08648, EC 2.2.1.6). Catalysed by acetolactate synthase I/II/III large subunit: MYCMA_1144, MYCMA_1830, MYCMA_1910; acetolactate synthase I/III small subunit: MYCMA_1829.
7) (S)-2-Aceto-2-hydroxybutanoate <=> (R)-3-Hydroxy-3-methyl-2-oxopentanoate (R05069, EC 1.1.1.86). Catalysed by ketol-acid reductoisomerase: MYCMA_1828.
8) (R)-3-Hydroxy-3-methyl-2-oxopentanoate => (R)-2,3-Dihydroxy-3-methylpentanoate. (R)-2,3-Dihydroxy-3-methylpentanoate + NADP+ <=> (R)-3-Hydroxy-3-methyl-2-oxopentanoate + NADPH + H+ (R05068, EC 1.1.1.86). Catalysed by ketol-acid reductoisomerase: MYCMA_1828.
9) (R)-2,3-Dihydroxy-3-methylpentanoate <=> (S)-3-Methyl-2-oxopentanoic acid. (R)-2,3-Dihydroxy-3-methylpentanoate <=> (S)-3-Methyl-2-oxopentanoic acid + H2O (R05070, EC 4.2.1.9). Catalysed by dihydroxy-acid dehydratase: MYCMA_2514, MYCMA_2562.
10) (S)-3-Methyl-2-oxopentanoic acid <=> L-Isoleucine. L-Isoleucine + 2-Oxoglutarate <=> (S)-3-Methyl-2-oxopentanoic acid + L-Glutamate (R02199, EC 2.6.1.42). Catalysed by branched-chain amino acid aminotransferase: MYCMA_1015.

Histidine biosynthesis, PRPP => histidine (module M00026, complete in this genome)
1) 5-Phospho-alpha-D-ribose 1-diphosphate <=> 1-(5-Phospho-D-ribosyl)-ATP. 1-(5-Phospho-D-ribosyl)-ATP + Diphosphate <=> ATP + 5-Phospho-alpha-D-ribose 1-diphosphate (R01071, EC 2.4.2.17). Catalysed by ATP phosphoribosyltransferase: MYCMA_1118.
2) 1-(5-Phospho-D-ribosyl)-ATP <=> Phosphoribosyl-AMP. 1-(5-Phospho-D-ribosyl)-ATP + H2O <=> Phosphoribosyl-AMP + Diphosphate (R04035, EC 3.6.1.31). Catalysed by phosphoribosyl-ATP pyrophosphohydrolase: hisE (MYCMA_09650).
3) Phosphoribosyl-AMP <=> 5-(5-Phospho-D-ribosylaminoformimino)-1-(5-phosphoribosyl)-imidazole-4-carboxamide. Phosphoribosyl-AMP + H2O <=> 5-(5-Phospho-D-ribosylaminoformimino)-1-(5-phosphoribosyl)-imidazole-4-carboxamide (R04037, EC 3.5.4.19). Catalysed by phosphoribosyl-AMP cyclohydrolase: MYCMA_08380.
4) 5-(5-Phospho-D-ribosylaminoformimino)-1-(5-phosphoribosyl)-imidazole-4-carboxamide <=> N-(5'-Phospho-D-1'-ribulosylformimino)-5-amino-1-(5''-phospho-D-ribosyl)-4-imidazolecarboxamide (R04640, EC 5.3.1.16). Catalysed by phosphoribosyl isomerase A: MYCMA_1448.
5) N-(5'-Phospho-D-1'-ribulosylformimino)-5-amino-1-(5''-phospho-D-ribosyl)-4-imidazolecarboxamide <=> D-erythro-1-(Imidazol-4-yl)glycerol 3-phosphate. N-(5'-Phospho-D-1'-ribulosylformimino)-5-amino-1-(5''-phospho-D-ribosyl)-4-imidazolecarboxamide + L-Glutamine <=> D-erythro-1-(Imidazol-4-yl)glycerol 3-phosphate + 1-(5'-Phosphoribosyl)-5-amino-4-imidazolecarboxamide + L-Glutamate (R04558, EC 4.3.2.10). Catalysed by imidazole glycerol-phosphate synthase subunit HisF: MYCMA_1446; imidazole glycerol-phosphate synthase subunit HisH: MYCMA_1449.
6) D-erythro-1-(Imidazol-4-yl)glycerol 3-phosphate <=> 3-(Imidazol-4-yl)-2-oxopropyl phosphate. D-erythro-1-(Imidazol-4-yl)glycerol 3-phosphate <=> 3-(Imidazol-4-yl)-2-oxopropyl phosphate + H2O (R03457, EC 4.2.1.19). Catalysed by imidazoleglycerol-phosphate dehydratase: MYCMA_1450.
7) 3-(Imidazol-4-yl)-2-oxopropyl phosphate <=> L-Histidinol phosphate. L-Histidinol phosphate + 2-Oxoglutarate <=> 3-(Imidazol-4-yl)-2-oxopropyl phosphate + L-Glutamate (R03243, EC 2.6.1.9). Catalysed by histidinol-phosphate aminotransferase: MYCMA_0132, MYCMA_1146, MYCMA_1451.
8) L-Histidinol phosphate <=> L-Histidinol. L-Histidinol phosphate + H2O <=> L-Histidinol + Orthophosphate (R03013, EC 3.1.3.15). Catalysed by histidinol-phosphatase: MYCMA_1919.
9) L-Histidinol <=> L-Histidinal. L-Histidinol + NAD+ <=> L-Histidinal + NADH + H+ (R03012, EC 1.1.1.23). Catalysed by histidinol dehydrogenase: MYCMA_1452.
10) L-Histidinal <=> L-Histidine. L-Histidinal + H2O + NAD+ <=> L-Histidine + NADH + H+ (R01163, EC 1.1.1.23). Catalysed by histidinol dehydrogenase: MYCMA_1452.

Glycolysis (Embden-Meyerhof pathway), glucose => pyruvate (module M00001, complete in this genome)
1) alpha-D-Glucose <=> alpha-D-Glucose 6-phosphate. Polyphosphate + alpha-D-Glucose <=> Polyphosphate + alpha-D-Glucose 6-phosphate (R02189, EC 2.7.1.63). Catalysed by polyphosphate glucokinase: MYCMA_1659.
2) alpha-D-Glucose 6-phosphate <=> D-Fructose 6-phosphate. Reaction R13199 (pgi), as in step 9 of module M00004.
3) D-Fructose 6-phosphate <=> D-Fructose 1,6-bisphosphate. ATP + D-Fructose 6-phosphate <=> ADP + D-Fructose 1,6-bisphosphate (R00756, EC 2.7.1.11). Catalysed by ATP-dependent phosphofructokinase / diphosphate-dependent phosphofructokinase: MYCMA_1838.
4) D-Fructose 1,6-bisphosphate <=> Glycerone phosphate + D-Glyceraldehyde 3-phosphate (R01068, EC 4.1.2.13). Catalysed by fructose-bisphosphate aldolase, class II: MYCMA_2367.
5) Glycerone phosphate <=> D-Glyceraldehyde 3-phosphate. D-Glyceraldehyde 3-phosphate <=> Glycerone phosphate (R01015, EC 5.3.1.1). Catalysed by triosephosphate isomerase (TIM): MYCMA_1518.
6) D-Glyceraldehyde 3-phosphate <=> 3-Phospho-D-glyceroyl phosphate. D-Glyceraldehyde 3-phosphate + Orthophosphate + NAD+ <=> 3-Phospho-D-glyceroyl phosphate + NADH + H+ (R01061, EC 1.2.1.12). Catalysed by glyceraldehyde 3-phosphate dehydrogenase (phosphorylating): gapA (MYCMA_1520).
7) 3-Phospho-D-glyceroyl phosphate <=> 3-Phospho-D-glycerate. ATP + 3-Phospho-D-glycerate <=> ADP + 3-Phospho-D-glyceroyl phosphate (R01512, EC 2.7.2.3). Catalysed by phosphoglycerate kinase: pgk (MYCMA_1519).
8) 3-Phospho-D-glycerate <=> 2-Phospho-D-glycerate. 2-Phospho-D-glycerate <=> 3-Phospho-D-glycerate (R01518, EC 5.4.2.11). Catalysed by 2,3-bisphosphoglycerate-dependent phosphoglycerate mutase: gpmA (MYCMA_2253).
9) 2-Phospho-D-glycerate <=> Phosphoenolpyruvate. 2-Phospho-D-glycerate <=> Phosphoenolpyruvate + H2O (R00658, EC 4.2.1.11). Catalysed by enolase 1/2/3: MYCMA_0165, eno (MYCMA_0620).
10) Phosphoenolpyruvate <=> Pyruvate. ATP + Pyruvate <=> ADP + Phosphoenolpyruvate (R00200, EC 2.7.1.40). Catalysed by pyruvate kinase: MYCMA_1429.

Lysine biosynthesis, succinyl-DAP pathway, aspartate => lysine (module M00016, complete in this genome)
1) L-Aspartate <=> 4-Phospho-L-aspartate. ATP + L-Aspartate <=> ADP + 4-Phospho-L-aspartate (R00480, EC 2.7.2.4). Catalysed by aspartate kinase: MYCMA_0177.
2) 4-Phospho-L-aspartate <=> L-Aspartate 4-semialdehyde. L-Aspartate 4-semialdehyde + Orthophosphate + NADP+ <=> 4-Phospho-L-aspartate + NADPH + H+ (R02291, EC 1.2.1.11). Catalysed by aspartate-semialdehyde dehydrogenase: MYCMA_0179.
3) L-Aspartate 4-semialdehyde <=> (2S,4S)-4-Hydroxy-2,3,4,5-tetrahydrodipicolinate. L-Aspartate 4-semialdehyde + Pyruvate <=> (2S,4S)-4-Hydroxy-2,3,4,5-tetrahydrodipicolinate + H2O (R10147, EC 4.3.3.7). Catalysed by 4-hydroxy-tetrahydrodipicolinate synthase: MYCMA_0555, MYCMA_1692.
4) (2S,4S)-4-Hydroxy-2,3,4,5-tetrahydrodipicolinate <=> 2,3,4,5-Tetrahydrodipicolinate. 2,3,4,5-Tetrahydrodipicolinate + NAD+ + H2O <=> (2S,4S)-4-Hydroxy-2,3,4,5-tetrahydrodipicolinate + NADH + H+ (R04198, EC 1.17.1.8). Catalysed by 4-hydroxy-tetrahydrodipicolinate reductase: MYCMA_12350, MYCMA_1699. Alternatively: 2,3,4,5-Tetrahydrodipicolinate + NADP+ + H2O <=> (2S,4S)-4-Hydroxy-2,3,4,5-tetrahydrodipicolinate + NADPH + H+ (R04199, EC 1.17.1.8). Catalysed by 4-hydroxy-tetrahydrodipicolinate reductase: MYCMA_12350, MYCMA_1699.
5) 2,3,4,5-Tetrahydrodipicolinate <=> N-Succinyl-2-L-amino-6-oxoheptanedioate. Succinyl-CoA + 2,3,4,5-Tetrahydrodipicolinate + H2O <=> CoA + N-Succinyl-2-L-amino-6-oxoheptanedioate (R04365, EC 2.3.1.117). Catalysed by 2,3,4,5-tetrahydropyridine-2,6-dicarboxylate N-succinyltransferase: MYCMA_0705.
6) N-Succinyl-2-L-amino-6-oxoheptanedioate <=> N-Succinyl-LL-2,6-diaminoheptanedioate. N-Succinyl-LL-2,6-diaminoheptanedioate + 2-Oxoglutarate <=> N-Succinyl-2-L-amino-6-oxoheptanedioate + L-Glutamate (R04475, EC 2.6.1.17). Catalysed by acetylornithine/N-succinyldiaminopimelate aminotransferase: MYCMA_1261; N-succinyldiaminopimelate aminotransferase: MYCMA_0435.
7) N-Succinyl-LL-2,6-diaminoheptanedioate <=> LL-2,6-Diaminoheptanedioate. N-Succinyl-LL-2,6-diaminoheptanedioate + H2O <=> Succinate + LL-2,6-Diaminoheptanedioate (R02734, EC 3.5.1.18). Catalysed by succinyl-diaminopimelate desuccinylase: MYCMA_0706.
8) LL-2,6-Diaminoheptanedioate <=> meso-2,6-Diaminoheptanedioate (R02735, EC 5.1.1.7). Catalysed by diaminopimelate epimerase: MYCMA_1676.
9) meso-2,6-Diaminoheptanedioate <=> L-Lysine. meso-2,6-Diaminoheptanedioate <=> L-Lysine + CO2 (R00451, EC 4.1.1.20). Catalysed by diaminopimelate decarboxylase: MYCMA_0613, MYCMA_07490, MYCMA_0764.

Cobalamin biosynthesis, cobyrinate a,c-diamide => cobalamin (module M00122, complete in this genome)
1) Cob(II)yrinate a,c diamide <=> Adenosyl cobyrinate a,c diamide. 2 ATP + 2 Cob(II)yrinate a,c diamide + [Reduced NADPH---hemoprotein reductase] <=> 2 Triphosphate + 2 Adenosyl cobyrinate a,c diamide + [Oxidized NADPH---hemoprotein reductase] (R12184, EC 2.5.1.17). Catalysed by cob(I)alamin adenosyltransferase: MYCMA_0781; cob(I)alamin adenosyltransferase: MYCMA_1732.
2) Adenosyl cobyrinate a,c diamide <=> Adenosyl cobyrinate hexaamide. Adenosyl cobyrinate a,c diamide + 4 L-Glutamine + 4 ATP + 4 H2O <=> Adenosyl cobyrinate hexaamide + 4 L-Glutamate + 4 Orthophosphate + 4 ADP (R05225, EC 6.3.5.10). Catalysed by adenosylcobyric acid synthase: MYCMA_1736.
3) Adenosyl cobyrinate hexaamide <=> Adenosyl cobinamide. ATP + Adenosyl cobyrinate hexaamide + (R)-1-Aminopropan-2-ol <=> ADP + Orthophosphate + Adenosyl cobinamide (R07302, EC 6.3.1.10). Catalysed by adenosylcobinamide-phosphate synthase: MYCMA_0980.
4) Adenosyl cobinamide <=> Adenosyl cobinamide phosphate. Adenosyl cobinamide + ATP <=> Adenosyl cobinamide phosphate + ADP (R05221, EC 2.7.1.156). Catalysed by adenosylcobinamide kinase / adenosylcobinamide-phosphate guanylyltransferase: MYCMA_1019. Alternatively: Adenosyl cobinamide + GTP <=> Adenosyl cobinamide phosphate + GDP (R06558, EC 2.7.1.156). Catalysed by adenosylcobinamide kinase / adenosylcobinamide-phosphate guanylyltransferase: MYCMA_1019.
Alternative to steps 3-4: Adenosyl cobyrinate hexaamide <=> Adenosyl cobinamide phosphate. Adenosyl cobyrinate hexaamide + D-1-Aminopropan-2-ol O-phosphate + ATP <=> Adenosyl cobinamide phosphate + ADP + Orthophosphate (R06529, EC 6.3.1.10). Catalysed by adenosylcobinamide-phosphate synthase: MYCMA_0980.
5) Adenosyl cobinamide phosphate <=> Adenosine-GDP-cobinamide. Adenosyl cobinamide phosphate + GTP <=> Adenosine-GDP-cobinamide + Diphosphate (R05222, EC 2.7.7.62). Catalysed by adenosylcobinamide kinase / adenosylcobinamide-phosphate guanylyltransferase: MYCMA_1019.
6) New starting compound: Dimethylbenzimidazole <=> N1-(5-Phospho-alpha-D-ribosyl)-5,6-dimethylbenzimidazole. Nicotinate D-ribonucleotide + Dimethylbenzimidazole <=> Nicotinate + N1-(5-Phospho-alpha-D-ribosyl)-5,6-dimethylbenzimidazole + H+ (R04148, EC 2.4.2.21). Catalysed by nicotinate-nucleotide--dimethylbenzimidazole phosphoribosyltransferase: MYCMA_1018.
7) N1-(5-Phospho-alpha-D-ribosyl)-5,6-dimethylbenzimidazole <=> alpha-Ribazole. N1-(5-Phospho-alpha-D-ribosyl)-5,6-dimethylbenzimidazole + H2O <=> alpha-Ribazole + Orthophosphate (R04594, EC 3.1.3.73). Catalysed by ribonuclease H / adenosylcobalamin/alpha-ribazole phosphatase: MYCMA_0987.
8) Adenosine-GDP-cobinamide + alpha-Ribazole <=> Cobamide coenzyme. Cobamide coenzyme + GMP <=> Adenosine-GDP-cobinamide + alpha-Ribazole (R05223, EC 2.7.8.26). Catalysed by adenosylcobinamide-GDP ribazoletransferase: MYCMA_09890.

Gluconeogenesis, oxaloacetate => fructose-6P (module M00003, complete in this genome)
1) Oxaloacetate <=> Phosphoenolpyruvate. GTP + Oxaloacetate <=> GDP + Phosphoenolpyruvate + CO2 (R00431, EC 4.1.1.32). Catalysed by phosphoenolpyruvate carboxykinase (GTP): MYCMA_2495. Alternatively: ITP + Oxaloacetate <=> IDP + Phosphoenolpyruvate + CO2 (R00726, EC 4.1.1.32). Catalysed by phosphoenolpyruvate carboxykinase (GTP): MYCMA_2495.
2) Phosphoenolpyruvate <=> 2-Phospho-D-glycerate. Reaction R00658 (MYCMA_0165, eno), as in step 9 of module M00001.
3) 2-Phospho-D-glycerate <=> 3-Phospho-D-glycerate. Reaction R01518 (gpmA), as in step 8 of module M00001.
4) 3-Phospho-D-glycerate <=> 3-Phospho-D-glyceroyl phosphate. Reaction R01512 (pgk), as in step 7 of module M00001.
5) 3-Phospho-D-glyceroyl phosphate <=> D-Glyceraldehyde 3-phosphate. Reaction R01061 (gapA), as in step 6 of module M00001.
6) D-Glyceraldehyde 3-phosphate <=> Glycerone phosphate. Reaction R01015 (MYCMA_1518), as in step 5 of module M00001.
7) Glycerone phosphate + D-Glyceraldehyde 3-phosphate <=> D-Fructose 1,6-bisphosphate. Reaction R01068 (MYCMA_2367), as in step 4 of module M00001.
8) D-Fructose 1,6-bisphosphate <=> D-Fructose 6-phosphate. D-Fructose 1,6-bisphosphate + H2O <=> D-Fructose 6-phosphate + Orthophosphate (R00762, EC 3.1.3.11). Catalysed by fructose-1,6-bisphosphatase II: glpX (MYCMA_0669).

C5 isoprenoid biosynthesis, non-mevalonate pathway (module M00096, complete in this genome)
1) D-Glyceraldehyde 3-phosphate + Pyruvate <=> 1-Deoxy-D-xylulose 5-phosphate. Pyruvate + D-Glyceraldehyde 3-phosphate <=> 1-Deoxy-D-xylulose 5-phosphate + CO2 (R05636, EC 2.2.1.7). Catalysed by 1-deoxy-D-xylulose-5-phosphate synthase: MYCMA_1650.
2) 1-Deoxy-D-xylulose 5-phosphate <=> 2-C-Methyl-D-erythritol 4-phosphate. 2-C-Methyl-D-erythritol 4-phosphate + NADP+ <=> 1-Deoxy-D-xylulose 5-phosphate + NADPH + H+ (R05688, EC 1.1.1.267). Catalysed by 1-deoxy-D-xylulose-5-phosphate reductoisomerase: MYCMA_1742.
3) 2-C-Methyl-D-erythritol 4-phosphate <=> 4-(Cytidine 5'-diphospho)-2-C-methyl-D-erythritol. 2-C-Methyl-D-erythritol 4-phosphate + CTP <=> 4-(Cytidine 5'-diphospho)-2-C-methyl-D-erythritol + Diphosphate (R05633, EC 2.7.7.60). Catalysed by 2-C-methyl-D-erythritol 4-phosphate cytidylyltransferase: MYCMA_12655.
4) 4-(Cytidine 5'-diphospho)-2-C-methyl-D-erythritol <=> 2-Phospho-4-(cytidine 5'-diphospho)-2-C-methyl-D-erythritol. 4-(Cytidine 5'-diphospho)-2-C-methyl-D-erythritol + ATP <=> 2-Phospho-4-(cytidine 5'-diphospho)-2-C-methyl-D-erythritol + ADP (R05634, EC 2.7.1.148). Catalysed by 4-diphosphocytidyl-2-C-methyl-D-erythritol kinase: MYCMA_0603.
5) 2-Phospho-4-(cytidine 5'-diphospho)-2-C-methyl-D-erythritol <=> 2-C-Methyl-D-erythritol 2,4-cyclodiphosphate. 2-Phospho-4-(cytidine 5'-diphospho)-2-C-methyl-D-erythritol <=> 2-C-Methyl-D-erythritol 2,4-cyclodiphosphate + CMP (R05637, EC 4.6.1.12). Catalysed by 2-C-methyl-D-erythritol 2,4-cyclodiphosphate synthase: MYCMA_0286.
6) 2-C-Methyl-D-erythritol 2,4-cyclodiphosphate <=> 1-Hydroxy-2-methyl-2-butenyl 4-diphosphate. 2-C-Methyl-D-erythritol 2,4-cyclodiphosphate + 2 Reduced ferredoxin <=> 1-Hydroxy-2-methyl-2-butenyl 4-diphosphate + H2O + 2 Oxidized ferredoxin (R08689, EC 1.17.7.1). Catalysed by (E)-4-hydroxy-3-methylbut-2-enyl-diphosphate synthase: MYCMA_1740. Alternatively: 1-Hydroxy-2-methyl-2-butenyl 4-diphosphate + H2O + Oxidized flavodoxin <=> 2-C-Methyl-D-erythritol 2,4-cyclodiphosphate + Reduced flavodoxin (R10859, EC 1.17.7.3). Catalysed by (E)-4-hydroxy-3-methylbut-2-enyl-diphosphate synthase: MYCMA_1740.
7) 1-Hydroxy-2-methyl-2-butenyl 4-diphosphate <=> Isopentenyl diphosphate. 1-Hydroxy-2-methyl-2-butenyl 4-diphosphate + 2 Reduced ferredoxin + 2 H+ <=> Isopentenyl diphosphate + 2 Oxidized ferredoxin + H2O (R05884, EC 1.17.7.4). Catalysed by 4-hydroxy-3-methylbut-2-en-1-yl diphosphate reductase: MYCMA_0673.
8) Isopentenyl diphosphate <=> Dimethylallyl diphosphate (R01123, EC 5.3.3.2). Catalysed by isopentenyl-diphosphate Delta-isomerase: MYCMA_06785.

Heme biosynthesis, bacteria, glutamyl-tRNA => coproporphyrin III => heme (module M00926, complete in this genome)
1) L-Glutamyl-tRNA(Glu) <=> (S)-4-Amino-5-oxopentanoate. L-Glutamyl-tRNA(Glu) + NADPH + H+ <=> (S)-4-Amino-5-oxopentanoate + tRNA(Glu) + NADP+ (R04109, EC 1.2.1.70). Catalysed by glutamyl-tRNA reductase: MYCMA_2220.
2) (S)-4-Amino-5-oxopentanoate <=> 5-Aminolevulinate. 5-Aminolevulinate <=> (S)-4-Amino-5-oxopentanoate (R02272, EC 5.4.3.8). Catalysed by glutamate-1-semialdehyde 2,1-aminomutase: MYCMA_2214.
3) 5-Aminolevulinate <=> Porphobilinogen. 2 5-Aminolevulinate <=> Porphobilinogen + 2 H2O (R00036, EC 4.2.1.24). Catalysed by porphobilinogen synthase: MYCMA_2217.
4) Porphobilinogen <=> Hydroxymethylbilane. 4 Porphobilinogen + H2O <=> Hydroxymethylbilane + 4 Ammonia (R00084, EC 2.5.1.61). Catalysed by hydroxymethylbilane synthase: MYCMA_2219.
5) Hydroxymethylbilane <=> Uroporphyrinogen III. Hydroxymethylbilane <=> Uroporphyrinogen III + H2O (R03165, EC 4.2.1.75). Catalysed by uroporphyrinogen-III synthase: MYCMA_1936; uroporphyrinogen III methyltransferase / synthase: MYCMA_2218.
6) Uroporphyrinogen III <=> Coproporphyrinogen III. Uroporphyrinogen III <=> Coproporphyrinogen III + 4 CO2 (R03197, EC 4.1.1.37). Catalysed by uroporphyrinogen decarboxylase: MYCMA_1648.
7) Coproporphyrinogen III <=> Coproporphyrin III. Coproporphyrinogen III + 3 Oxygen <=> Coproporphyrin III + 3 Hydrogen peroxide (R04178, EC 1.3.3.15). Catalysed by protoporphyrinogen/coproporphyrinogen III oxidase: MYCMA_1647.
8) Coproporphyrin III <=> Fe-coproporphyrin III. Fe-coproporphyrin III + 2 H+ <=> Coproporphyrin III + Fe2+ (R11329, EC 4.99.1.9). Catalysed by protoporphyrin/coproporphyrin ferrochelatase: MYCMA_1486.
9) Fe-coproporphyrin III <=> Heme. Fe-coproporphyrin III + 2 Hydrogen peroxide <=> Heme + 2 CO2 + 4 H2O (R11522, EC 1.3.98.5). Catalysed by hydrogen peroxide-dependent heme synthase: MYCMA_1646.

Deoxyribonucleotide biosynthesis, ADP/GDP/CDP/UDP => dATP/dGTP/dCTP/dUTP (module M00053, complete in this genome)
1) ADP <=> dADP. dADP + Thioredoxin disulfide + H2O <=> Thioredoxin + ADP (R02017, EC 1.17.4.1). Catalysed by ribonucleoside-diphosphate reductase alpha chain: MYCMA_1879; ribonucleoside-diphosphate reductase beta chain: MYCMA_1875, MYCMA_2228.
2) dADP <=> dATP. ATP + dADP <=> ADP + dATP (R01137, EC 2.7.4.6). Catalysed by nucleoside-diphosphate kinase: MYCMA_10540.
3) New starting compound: GDP <=> dGDP. dGDP + Thioredoxin disulfide + H2O <=> GDP + Thioredoxin (R02019, EC 1.17.4.1). Catalysed by ribonucleoside-diphosphate reductase alpha chain: MYCMA_1879; ribonucleoside-diphosphate reductase beta chain: MYCMA_1875, MYCMA_2228.
4) dGDP <=> dGTP. ATP + dGDP <=> ADP + dGTP (R01857, EC 2.7.4.6). Catalysed by nucleoside-diphosphate kinase: MYCMA_10540.
5) New starting compound: CDP <=> dCDP. dCDP + Thioredoxin disulfide + H2O <=> Thioredoxin + CDP (R02024, EC 1.17.4.1). Catalysed by ribonucleoside-diphosphate reductase alpha chain: MYCMA_1879; ribonucleoside-diphosphate reductase beta chain: MYCMA_1875, MYCMA_2228.
6) dCDP <=> dCTP. ATP + dCDP <=> ADP + dCTP (R02326, EC 2.7.4.6). Catalysed by nucleoside-diphosphate kinase: MYCMA_10540.
7) New starting compound: UDP <=> dUDP. dUDP + Thioredoxin disulfide + H2O <=> Thioredoxin + UDP (R02018, EC 1.17.4.1). Catalysed by ribonucleoside-diphosphate reductase alpha chain: MYCMA_1879; ribonucleoside-diphosphate reductase beta chain: MYCMA_1875, MYCMA_2228.
8) dUDP <=> dUTP. ATP + dUDP <=> ADP + dUTP (R02331, EC 2.7.4.6). Catalysed by nucleoside-diphosphate kinase: MYCMA_10540.

Siroheme biosynthesis, glutamyl-tRNA => siroheme (module M00846, complete in this genome)
1) L-Glutamyl-tRNA(Glu) <=> (S)-4-Amino-5-oxopentanoate. Reaction R04109 (MYCMA_2220), as in step 1 of module M00926.
2) (S)-4-Amino-5-oxopentanoate <=> 5-Aminolevulinate. Reaction R02272 (MYCMA_2214), as in step 2 of module M00926.
3) 5-Aminolevulinate <=> Porphobilinogen. Reaction R00036 (MYCMA_2217), as in step 3 of module M00926.
4) Porphobilinogen <=> Hydroxymethylbilane. Reaction R00084 (MYCMA_2219), as in step 4 of module M00926.
5) Hydroxymethylbilane <=> Uroporphyrinogen III. Reaction R03165 (MYCMA_1936, MYCMA_2218), as in step 5 of module M00926.
6) Uroporphyrinogen III <=> Precorrin 2. 2 S-Adenosyl-L-methionine + Uroporphyrinogen III <=> 2 S-Adenosyl-L-homocysteine + Precorrin 2 (R03194, EC 2.1.1.107). Catalysed by uroporphyrin-III C-methyltransferase / precorrin-2 dehydrogenase / sirohydrochlorin ferrochelatase: MYCMA_1723; uroporphyrinogen III methyltransferase / synthase: MYCMA_2218.
7) Precorrin 2 <=> Sirohydrochlorin. Precorrin 2 + NAD+ <=> Sirohydrochlorin + NADH + H+ (R03947, EC 1.3.1.76). Catalysed by uroporphyrin-III C-methyltransferase / precorrin-2 dehydrogenase / sirohydrochlorin ferrochelatase: MYCMA_1723.
8) Sirohydrochlorin <=> Siroheme. Siroheme + 2 H+ <=> Fe2+ + Sirohydrochlorin (R02864, EC 4.99.1.4). Catalysed by uroporphyrin-III C-methyltransferase / precorrin-2 dehydrogenase / sirohydrochlorin ferrochelatase: MYCMA_1723.

Pyrimidine deoxyribonucleotide biosynthesis, UDP => dTTP (module M00938, complete in this genome)
1) UDP <=> dUDP. Reaction R02018 (MYCMA_1879, MYCMA_1875, MYCMA_2228), as in step 7 of module M00053.
2) dUDP <=> dUTP. Reaction R02331 (MYCMA_10540), as in step 8 of module M00053.
3) dUTP <=> dUMP. dUTP + H2O <=> dUMP + Diphosphate (R02100, EC 3.6.1.23). Catalysed by dUTP diphosphatase: MYCMA_1657.
4) dUMP <=> dTMP. dUMP + 5,10-Methylenetetrahydrofolate <=> Dihydrofolate + dTMP (R02101, EC 2.1.1.45). Catalysed by thymidylate synthase: MYCMA_1696. Alternatively: 5,10-Methylenetetrahydrofolate + dUMP + NADPH + H+ <=> Tetrahydrofolate + dTMP + NADP+ (R06613, EC 2.1.1.148). Catalysed by thymidylate synthase (FAD): thyX (MYCMA_07200).
5) dTMP <=> dTDP. ATP + dTMP <=> ADP + dTDP (R02094, EC 2.7.4.9). Catalysed by dTMP kinase: MYCMA_1972.
6) dTDP <=> dTTP. ATP + dTDP <=> ADP + dTTP (R02093, EC 2.7.4.6). Catalysed by nucleoside-diphosphate kinase: MYCMA_10540.

UDP-MurNAc biosynthesis, Fru-6P => UDP-MurNAc (module M00995, complete in this genome)
1) D-Fructose 6-phosphate <=> D-Glucosamine 6-phosphate. L-Glutamine + D-Fructose 6-phosphate <=> L-Glutamate + D-Glucosamine 6-phosphate (R00768, EC 2.6.1.16). Catalysed by glutamine---fructose-6-phosphate transaminase (isomerizing): MYCMA_0189, MYCMA_2058.
2) D-Glucosamine 6-phosphate <=> alpha-D-Glucosamine 1-phosphate. alpha-D-Glucosamine 1-phosphate <=> D-Glucosamine 6-phosphate (R02060, EC 5.4.2.10). Catalysed by phosphoglucosamine mutase: MYCMA_2061.
